Riboflavin, FMN, and FAD Metabolism in an organism or community that the file does not name
Subsystem of 2016_01_12_model (marichards/methanococcus), a genome-scale metabolic model of an organism or community that the file does not name. It holds 8 reactions and 4 genes.

1. 5-amino-6-(5-phosphoribitylamino)uracil:NADP+ 1'-oxidoreductase, EC 1.1.1.193
   NADP + 5-Amino-6--5-phosphoribitylaminouracil ⇌ H+ + NADPH + 5-Amino-6--5-phosphoribosylaminouracil  (cytosol)
   Genes: mmp1348

2. 3,4-Dihydroxy-2-butanone 4-phosphate synthase, EC 4.1.99.12
   D-Ribulose5-phosphate → H+ + Formate + 3-4-dihydroxy-2-butanone4-phosphate  (cytosol)
   Genes: mmp0183

3. 6,7-Dimethyl-8-(1-D-ribityl)lumazine:6,7-dimethyl-8-(1-D-ribityl), EC 2.5.1.9
   4--1-D-Ribitylamino-5-aminouracil + 3-4-dihydroxy-2-butanone4-phosphate ⇌ H+ + 2 H2O + Phosphate + 6-7-Dimethyl-8--1-D-ribityllumazine  (cytosol)
   Genes: mmp0050

4. 6,7-Dimethyl-8-(1-D-ribityl)lumazine:6,7-dimethyl-8-(1-D-ribityl), EC 2.5.1.9
   2 6-7-Dimethyl-8--1-D-ribityllumazine → 4--1-D-Ribitylamino-5-aminouracil + Riboflavin  (cytosol)
   Genes: mmp0180

5. GTP 7,8-8,9-dihydrolase (pyrophosphate-forming), EC 3.5.4.25
   3 H2O + GTP → H+ + Formate + PPi + 2,5-Diamino-6-(5'-phosphoribosylamino)-4-pyrimidineone  (cytosol)
   Genes: mmp0183

6. 2,5-Diamino-6-hydroxy-4-(5-phosphoribosylamino)-pyrimidine, EC 3.5.4.26
   H+ + H2O + 2,5-Diamino-6-(5'-phosphoribosylamino)-4-pyrimidineone → NH3 + 5-Amino-6--5-phosphoribosylaminouracil  (cytosol)
   Genes: mmp1348

7. pyrimidine phosphatase, EC 3.1.3.-
   H2O + 5-Amino-6--5-phosphoribitylaminouracil → H+ + Phosphate + 4--1-D-Ribitylamino-5-aminouracil  (cytosol)

8. ATP:FMN adenylyltransferase, EC 2.7.7.2
   ATP + FMN → PPi + FAD  (cytosol)